Acetobacter_nitrogenifigens_DSM_23921_SEED_model (sandialabs/RetSynth): Terpenoid backbone biosynthesis
Organism: Acetobacter nitrogenifigens DSM 23921 = NBRC 105050
12 reactions and 6 genes.
The model file names no subsystems; reactions are grouped by the subsystem or pathway that their identifiers have in BiGG, VMH, KEGG or MetaCyc, so a group may be only a fragment of its pathway.

reaction | equation | compartment | EC | gene rule | PMID
rxn04113_c0: isopentenyl-diphosphate:NAD(P)+ oxidoreductase | H+ + 1-Hydroxy-2-methyl-2-butenyl 4-diphosphate + NADPH → Isopentenyldiphosphate + NADP + H2O | cytosol_0 | 1.17.1.2 | kb|g.206997.CDS.1017 | -
rxn01466_c0: Geranyl-diphosphate:isopentenyl-diphosphate geranyltrans-transferase | Isopentenyldiphosphate + Geranyldiphosphate → PPi + Farnesyldiphosphate | cytosol_0 | 2.5.1.1 | unknown gene and (kb|g.206997.CDS.368 or kb|g.206997.CDS.2856) and unknown genes | -
rxn13477_c0: Hexaprenyl-pyrophosphate-synthase | 3 Isopentenyldiphosphate + Farnesyldiphosphate → all-trans-Hexaprenyl diphosphate + 3 PPi | cytosol_0 | 2.5.1.83 | unknown gene | -
rxn09345_c0: Undecaprenyl diphosphate synthase | 8 Isopentenyldiphosphate + Farnesyldiphosphate → Bactoprenyl diphosphate + 8 PPi | cytosol_0 | 2.5.1.31 | unknown gene | -
rxn01213_c0: Dimethylallyl-diphosphate:isopentenyl-diphosphate | Isopentenyldiphosphate + DMAPP → PPi + Geranyldiphosphate | cytosol_0 | 2.5.1.1 | unknown gene and (kb|g.206997.CDS.368 or kb|g.206997.CDS.2856) and unknown genes | -
rxn04996_c0: dimethyallyl diphosphate:NADP+ oxidoreductase | H+ + 1-Hydroxy-2-methyl-2-butenyl 4-diphosphate + NADPH → NADP + H2O + DMAPP | cytosol_0 | 1.17.1.2 | kb|g.206997.CDS.1017 | -
rxn03958_c0: 1-Deoxy-D-xylulose-5-phosphate isomeroreductase | NADP + 2-C-methyl-D-erythritol4-phosphate ⇌ H+ + 1-deoxy-D-xylulose5-phosphate + NADPH | cytosol_0 | 1.1.1.267 | kb|g.206997.CDS.494 | -
rxn08756_c0: 1-hydroxy-2-methyl-2-(E)-butenyl 4-diphosphate reductase (ipdp) | H+ + NADH + 1-Hydroxy-2-methyl-2-butenyl 4-diphosphate → Isopentenyldiphosphate + H2O + NAD | cytosol_0 | 1.17.1.2 | kb|g.206997.CDS.1017 | -
rxn08352_c0: 1-hydroxy-2-methyl-2-(E)-butenyl 4-diphosphate reductase (dmpp) | H+ + NADH + 1-Hydroxy-2-methyl-2-butenyl 4-diphosphate → H2O + NAD + DMAPP | cytosol_0 | 1.17.1.2 | kb|g.206997.CDS.1017 | -
rxn03907_c0: CTP: 2-C-Methyl-D-erythritol 4-phosphate cytidylyltransferase | 2-C-methyl-D-erythritol4-phosphate + CTP ⇌ 4--cytidine5-diphospho-2-C-methyl-D-erythritol + PPi | cytosol_0 | 2.7.7.60 | kb|g.206997.CDS.4365 | -
rxn03908_c0: ATP: 4-(Cytidine 5'-diphospho)-2-C-methyl-D-erythritol | 4--cytidine5-diphospho-2-C-methyl-D-erythritol + ATP ⇌ 2-phospho-4--cytidine5-diphospho-2-C-methyl-D-erythritol + ADP | cytosol_0 | 2.7.1.148 | kb|g.206997.CDS.2883 | -
rxn03910_c0: 2-Phospho-4-(cytidine 5'-diphospho)-2-C-methyl-D-erythritol | 2-phospho-4--cytidine5-diphospho-2-C-methyl-D-erythritol ⇌ 2-C-methyl-D-erythritol2-4-cyclodiphosphate + CMP | cytosol_0 | 4.6.1.12 | kb|g.206997.CDS.4365 | -